Pathway: Glyoxylate and dicarboxylate metabolism - Thalassotalea sp. LPB0316
KEGG pathway thab00630
Organism: Thalassotalea sp. LPB0316 (Prokaryotes > Bacteria > other Gammaproteobacteria > Thalassotalea)
Projected from a reference pathway through KEGG orthologs, so not all of it need apply to this organism.
Class: Metabolism > Carbohydrate metabolism

Glyoxylate cycle (module M00012, complete in this genome):
1. Acetyl-CoA + Oxaloacetate <=> Citrate. Citrate + CoA <=> Acetyl-CoA + H2O + Oxaloacetate (R00351, EC 2.3.3.1, 2.3.3.5). Catalysed by citrate synthase: LP316_08000; 2-methylcitrate synthase: prpC (LP316_10835).
2. Citrate <=> cis-Aconitate. Citrate <=> cis-Aconitate + H2O (R01325, EC 4.2.1.3). Catalysed by aconitate hydratase 2 / 2-methylisocitrate dehydratase: acnB (LP316_00720), LP316_00725.
3. cis-Aconitate <=> Isocitrate. Isocitrate <=> cis-Aconitate + H2O (R01900, EC 4.2.1.3). Catalysed by aconitate hydratase 2 / 2-methylisocitrate dehydratase: acnB, LP316_00725.
4. Isocitrate => Glyoxylate. Isocitrate <=> Succinate + Glyoxylate (R00479, EC 4.1.3.1). Catalysed by isocitrate/methylisocitrate lyase: LP316_13835.
5. Acetyl-CoA + Glyoxylate <=> (S)-Malate. (S)-Malate + CoA <=> Acetyl-CoA + H2O + Glyoxylate (R00472, EC 2.3.3.9). Catalysed by malate synthase: LP316_13865.
6. (S)-Malate <=> Oxaloacetate. (S)-Malate + NAD+ <=> Oxaloacetate + NADH + H+ (R00342, EC 1.1.1.37). Catalysed by malate dehydrogenase: mdh (LP316_04840).

Photorespiration (module M00532, partly present):
1. D-Ribulose 1,5-bisphosphate => 2-Phosphoglycolate + 3-Phospho-D-glycerate. Reaction R03140. No gene is listed for this step.
2. 2-Phosphoglycolate => Glycolate. Reaction R01334. No gene is listed for this step.
3. Glycolate + Oxygen <=> Glyoxylate + Hydrogen peroxide. Reaction R00475. No gene is listed for this step.
4. Hydrogen peroxide => Oxygen. Reaction R00009. No gene is listed for this step.
5. From the product of step 3: Glyoxylate + L-Glutamate => 2-Oxoglutarate + Glycine. Glycine + 2-Oxoglutarate <=> Glyoxylate + L-Glutamate (R00372, EC 2.6.1.44). Catalysed by alanine-glyoxylate transaminase / serine-glyoxylate transaminase / serine-pyruvate transaminase: LP316_07880.
  Alternative to step 5: Glyoxylate => Glycine. L-Alanine + Glyoxylate <=> Pyruvate + Glycine (R00369, EC 2.6.1.44). Catalysed by alanine-glyoxylate transaminase / serine-glyoxylate transaminase / serine-pyruvate transaminase: LP316_07880.
6. Glycine => L-Serine. 5,10-Methylenetetrahydrofolate + Glycine + H2O <=> Tetrahydrofolate + L-Serine (R00945, EC 2.1.2.1). Catalysed by glycine hydroxymethyltransferase: LP316_06105.
7. L-Serine + Glyoxylate <=> Hydroxypyruvate + Glycine (R00588, EC 2.6.1.45). Catalysed by alanine-glyoxylate transaminase / serine-glyoxylate transaminase / serine-pyruvate transaminase: LP316_07880.
8. Hydroxypyruvate => D-Glycerate. D-Glycerate + NAD+ <=> Hydroxypyruvate + NADH + H+ (R01388, EC 1.1.1.29). Catalysed by glycerate dehydrogenase: LP316_15725.
9. D-Glycerate => 3-Phospho-D-glycerate. ATP + D-Glycerate <=> ADP + 3-Phospho-D-glycerate (R01514, EC 2.7.1.31). Catalysed by D-glycerate 3-kinase: LP316_04440.
10. From the product of step 7: Glycine => Ammonia. Glycine + Tetrahydrofolate + NAD+ <=> 5,10-Methylenetetrahydrofolate + Ammonia + CO2 + NADH + H+ (R01221, EC 1.4.1.27). Catalysed by glycine cleavage system P protein (glycine dehydrogenase): gcvP (LP316_15485); dihydrolipoyl dehydrogenase: lpdA (LP316_00745); glycine cleavage system T protein (aminomethyltransferase): gcvT (LP316_15495); glycine cleavage system H protein: gcvH (LP316_15490).

Further reactions:
  Acetyl-CoA => Acetoacetyl-CoA. 2 Acetyl-CoA <=> CoA + Acetoacetyl-CoA (R00238, EC 2.3.1.9). Catalysed by acetyl-CoA C-acetyltransferase: LP316_10230.
  Glycolate <=> Glyoxylate. Glycolate + NAD+ <=> Glyoxylate + NADH + H+ (R00717, EC 1.1.1.29). Catalysed by glycerate dehydrogenase: LP316_15725.
  L-Glutamate => L-Glutamine. ATP + L-Glutamate + Ammonia <=> ADP + Orthophosphate + L-Glutamine (R00253, EC 6.3.1.2). Catalysed by glutamine synthetase: glnA (LP316_01510).
  Acetate => Acetyl-CoA. ATP + Acetate + CoA <=> AMP + Diphosphate + Acetyl-CoA (R00235, EC 6.2.1.1). Catalysed by acetyl-CoA synthetase: acs (LP316_06515), acs (LP316_12455).
  4-Hydroxy-2-oxoglutarate <=> Pyruvate + Glyoxylate (R00470, EC 4.1.3.42). Catalysed by 2-dehydro-3-deoxyphosphogluconate aldolase / (4S)-4-hydroxy-2-oxoglutarate aldolase: LP316_11110.
  N-Formylderivatives => Formate. N-Formyl-L-glutamate + H2O <=> Formate + L-Glutamate (R00525, EC 3.5.1.68). Catalysed by N-formylglutamate deformylase: hutG (LP316_02470).

Compounds on the reference map, across all species:
Oxygen; CO2; Ammonia; Pyruvate; Acetyl-CoA; L-Glutamate; 2-Oxoglutarate; Hydrogen peroxide; Acetate; Oxaloacetate; Glycine; Succinate; Glyoxylate; L-Aspartate; Formate; L-Glutamine; L-Serine; Succinyl-CoA; Propanoyl-CoA; Glycerone phosphate; Butanoyl-CoA; (S)-Malate; Citrate; Glycolate; Hydroxypyruvate; 3-Phospho-D-glycerate; Oxalate; D-Glycerate; Glycolaldehyde; Isocitrate; Oxalyl-CoA; Acetoacetyl-CoA; cis-Aconitate; meso-Tartaric acid; 2-Phospho-D-glycerate; (S)-Methylmalonyl-CoA; Formyl-CoA; Crotonoyl-CoA; Pentanoyl-CoA; (R,R)-Tartaric acid; Dihydroxyfumarate; 2-Phosphoglycolate; 4-Hydroxy-2-oxoglutarate; 2-Hydroxy-3-oxopropanoate; D-Ribulose 1,5-bisphosphate; (R)-Methylmalonyl-CoA; Ethylene glycol; Mesaconate; 3-Ethylmalate; 3-Oxalomalate; 3-Propylmalate; Formyl phosphate; 2-Hydroxy-3-oxoadipate; 2-Hydroxy-3-oxosuccinate; trans-2,3-Epoxysuccinate; (R)-3-Hydroxybutanoyl-CoA; L-threo-3-Methylaspartate; L-Malyl-CoA; Iminoaspartate; L-erythro-3-Methylmalyl-CoA; 2-Methylfumaryl-CoA; N-Formylderivatives; (2S)-Ethylmalonyl-CoA; (2S)-Methylsuccinyl-CoA; D-erythro-3-Hydroxyaspartate; (2R)-Ethylmalonyl-CoA; D-Ribulose 1-phosphate

Modules complete in this genome:
  Glyoxylate cycle (M00012)
  Glycine cleavage system (M00621)

Related pathways:
  Glycolysis / Gluconeogenesis; Citrate cycle (TCA cycle); Pentose phosphate pathway; Fatty acid degradation; Purine metabolism; Alanine, aspartate and glutamate metabolism; Glycine, serine and threonine metabolism; Cysteine and methionine metabolism; Pyruvate metabolism; Carbon fixation by Calvin cycle; Vitamin B6 metabolism; Nitrogen metabolism
